One subsystem of GCA_013304445.1 (dienerlab/2026_strain_course), a genome-scale metabolic model of an organism or community that the file does not name: 10 reactions and 2 genes.

reaction | equation | compartment | EC | gene rule | PMID
(2E,6E)-farnesyl-diphosphate:isopentenyl-diphosphate cistransferase (adding 8 isopentenyl units) | 7 Isopentenyldiphosphate + trans,trans,cis-Geranylgeranyl diphosphate → 7 PPi + 7 H+ + Bactoprenyl diphosphate | cytosol | 2.5.1.31 | JAAITA010000018_1_39 | -
Undecaprenyl-diphosphate phosphohydrolase | H2O + Bactoprenyl diphosphate → Phosphate + 2 H+ + Undecaprenylphosphate | cytosol | 3.6.1.27 | JAAITA010000002_1_181 | -
Undecaprenyl diphosphate synthase | 8 Isopentenyldiphosphate + Farnesyldiphosphate → 8 PPi + 8 H+ + Bactoprenyl diphosphate | cytosol | 2.5.1.31 | JAAITA010000018_1_39 | -
trans,trans,cis-geranylgeranyl-diphosphate:isopentenyl-diphosphate | H+ + Isopentenyldiphosphate + trans,trans,cis-Geranylgeranyl diphosphate → PPi + ditrans,dicis-Pentaprenyl diphosphate | cytosol | 2.5.1.31 | JAAITA010000018_1_39 | -
ditrans,dicis-pentaprenyl-diphosphate:isopentenyl-diphosphate | Isopentenyldiphosphate + ditrans,dicis-Pentaprenyl diphosphate → PPi + H+ + ditrans,tricis-Hexaprenyl diphosphate | cytosol | 2.5.1.31 | JAAITA010000018_1_39 | -
ditrans,tricis-hexaprenyl-diphosphate:isopentenyl-diphosphate | Isopentenyldiphosphate + ditrans,tricis-Hexaprenyl diphosphate → PPi + H+ + ditrans,tetracis-Heptaprenyl diphosphate | cytosol | 2.5.1.31 | JAAITA010000018_1_39 | -
ditrans,tetracis-heptaprenyl-diphosphate:isopentenyl-diphosphate | Isopentenyldiphosphate + ditrans,tetracis-Heptaprenyl diphosphate → PPi + H+ + ditrans,pentacis-Octaprenyl diphosphate | cytosol | 2.5.1.31 | JAAITA010000018_1_39 | -
ditrans,pentacis-octaprenyl-diphosphate:isopentenyl-diphosphate | Isopentenyldiphosphate + ditrans,pentacis-Octaprenyl diphosphate → PPi + H+ + ditrans,hexacis-Nonaprenyl diphosphate | cytosol | 2.5.1.31 | JAAITA010000018_1_39 | -
ditrans,hexacis-nonaprenyl-diphosphate:isopentenyl-diphosphate | Isopentenyldiphosphate + ditrans,hexacis-Nonaprenyl diphosphate → PPi + 3 H+ + all trans Decaprenyl diphosphate | cytosol | 2.5.1.31 | JAAITA010000018_1_39 | -
Di-trans-poly-cis-decaprenylcistransferase | Isopentenyldiphosphate + all trans Decaprenyl diphosphate → PPi + H+ + Bactoprenyl diphosphate | cytosol | 2.5.1.31 | JAAITA010000018_1_39 | -

Subsystem: di-trans,poly-cis-undecaprenyl phosphate biosynthesis